Alanine, aspartate and glutamate metabolism in an organism or community that the file does not name
Subsystem of Model Exported from COBRA Toolbox (bnsb-lab-iith/NAViFluX), a genome-scale metabolic model of an organism or community that the file does not name. It holds 32 reactions and 35 genes.

- H2O + 2-Oxoglutaramate ⇌ Ammonia + 2-Oxoglutarate in the unknownCompartment3. 2-Oxoglutaramate + H2O <=> 2-Oxoglutarate + Ammonia, encoded by CNAG_02920.
- 2-Oxoglutarate + 4-Aminobutanoate ⇌ L-Glutamate + Succinate semialdehyde in the unknownCompartment3. 4-Aminobutanoate + 2-Oxoglutarate <=> Succinate semialdehyde + L-Glutamate, encoded by CNAG_01076 or CNAG_02366.
- L-Glutamate → CO2 + 4-Aminobutanoate in the unknownCompartment3. L-Glutamate => 4-Aminobutanoate + CO2, encoded by CNAG_05260.
- 2-Oxoglutarate + L-Aspartate ⇌ L-Glutamate + Oxaloacetate in the unknownCompartment3. L-Aspartate + 2-Oxoglutarate <=> Oxaloacetate + L-Glutamate, encoded by CNAG_06088 or CNAG_06088 or CNAG_07986 or CNAG_06026 or CNAG_07985.
- H2O + 2-Oxosuccinamate ⇌ Ammonia + Oxaloacetate in the unknownCompartment3. 2-Oxosuccinamate + H2O <=> Oxaloacetate + Ammonia, encoded by CNAG_02920.
- H2O + NADP+ + Succinate semialdehyde → NADPH + Succinate + H+ in the unknownCompartment3. Succinate semialdehyde + NADP+ + H2O => Succinate + NADPH + H+, encoded by CNAG_04467 or CNAG_02377 or CNAG_01027.
- H2O + NAD+ + Succinate semialdehyde → NADH + Succinate + H+ in the unknownCompartment3. Succinate semialdehyde + NAD+ + H2O => Succinate + NADH + H+, encoded by CNAG_02377 or CNAG_04467 or CNAG_01027.
- ATP + L-Aspartate + L-Citrulline ⇌ Diphosphate + AMP + N-(L-Arginino)succinate in the cytosol. ATP + L-Citrulline + L-Aspartate <=> AMP + Diphosphate + N-(L-Arginino)succinate, encoded by CNAG_00930.
- N-(L-Arginino)succinate ⇌ L-Arginine + Fumarate in the cytosol. N-(L-Arginino)succinate <=> Fumarate + L-Arginine, encoded by CNAG_02825.
- N6-(1,2-Dicarboxyethyl)-AMP ⇌ AMP + Fumarate in the cytosol. N6-(1,2-Dicarboxyethyl)-AMP <=> Fumarate + AMP, encoded by CNAG_03270.
- H2O + 2-Oxosuccinamate ⇌ Ammonia + Oxaloacetate in the cytosol. 2-Oxosuccinamate + H2O <=> Oxaloacetate + Ammonia, encoded by CNAG_02920.
- ATP + Ammonia + L-Aspartate → Diphosphate + AMP + L-Asparagine in the cytosol. ATP + L-Aspartate + Ammonia => AMP + Diphosphate + L-Asparagine, encoded by CNAG_05425.
- GTP + L-Aspartate + IMP → Orthophosphate + GDP + N6-(1,2-Dicarboxyethyl)-AMP in the cytosol. GTP + IMP + L-Aspartate => GDP + Orthophosphate + N6-(1,2-Dicarboxyethyl)-AMP, encoded by CNAG_02858.
- H2O + L-Glutamine → Ammonia + L-Glutamate in the unknownCompartment3. H2O + L-Glutamine => Ammonia + L-Glutamate, encoded by CNAG_07373 or CNAG_06112 or CNAG_00976.
- 2 H2O + NADP+ + (S)-1-Pyrroline-5-carboxylate → NADPH + L-Glutamate + H+ in the cytosol. (S)-1-Pyrroline-5-carboxylate + NADP+ + 2 H2O => L-Glutamate + NADPH + H+, encoded by CNAG_05602.
- 2-Oxoglutarate + 4-Aminobutanoate ⇌ L-Glutamate + Succinate semialdehyde in the cytosol. 4-Aminobutanoate + 2-Oxoglutarate <=> Succinate semialdehyde + L-Glutamate, encoded by CNAG_01076 or CNAG_02366.
- H2O + NADP+ + L-Glutamate ⇌ NADPH + Ammonia + 2-Oxoglutarate + H+ in the cytosol. L-Glutamate + NADP+ + H2O <=> 2-Oxoglutarate + Ammonia + NADPH + H+, encoded by CNAG_01577.
- 2-Oxoglutarate + L-Alanine → Pyruvate + L-Glutamate in the cytosol. L-Alanine + 2-Oxoglutarate => Pyruvate + L-Glutamate, encoded by CNAG_03436 or CNAG_03436.
- NAD+ + 2 L-Glutamate ⇌ NADH + 2-Oxoglutarate + L-Glutamine + H+ in the cytosol. 2 L-Glutamate + NAD+ <=> L-Glutamine + 2-Oxoglutarate + NADH + H+, encoded by CNAG_04862 or CNAG_04862.
- H2O + 2-Oxoglutaramate ⇌ Ammonia + 2-Oxoglutarate in the cytosol. 2-Oxoglutaramate + H2O <=> 2-Oxoglutarate + Ammonia, encoded by CNAG_02920.
- H2O + NAD+ + L-Glutamate ⇌ NADH + Ammonia + 2-Oxoglutarate + H+ in the cytosol. L-Glutamate + NAD+ + H2O <=> 2-Oxoglutarate + Ammonia + NADH + H+, encoded by CNAG_00879 or CNAG_04862 or CNAG_04862.
- H2O + ATP + L-Aspartate + L-Glutamine → Diphosphate + AMP + L-Glutamate + L-Asparagine in the cytosol. ATP + L-Aspartate + L-Glutamine + H2O => AMP + Diphosphate + L-Asparagine + L-Glutamate, encoded by CNAG_05425.
- ATP + Ammonia + L-Glutamate → ADP + Orthophosphate + L-Glutamine in the cytosol. ATP + L-Glutamate + Ammonia => ADP + Orthophosphate + L-Glutamine, encoded by CNAG_00457 or CNAG_00457.
- H2O + L-Glutamine + 5-Phospho-alpha-D-ribose 1-diphosphate → Diphosphate + L-Glutamate + 5-Phosphoribosylamine in the cytosol. L-Glutamine + 5-Phospho-alpha-D-ribose 1-diphosphate + H2O => 5-Phosphoribosylamine + Diphosphate + L-Glutamate, encoded by CNAG_02853.
- H2O + 2 ATP + L-Glutamine + H+ + HCO3- → 2 ADP + Orthophosphate + L-Glutamate + Carbamoyl phosphate in the cytosol. 2 ATP + H2O + HCO3- + L-Glutamine + H+ => Orthophosphate + 2 ADP + L-Glutamate + Carbamoyl phosphate, encoded by CNAG_00976 or CNAG_07373 or CNAG_06112.
- L-Aspartate + Carbamoyl phosphate → Orthophosphate + N-Carbamoyl-L-aspartate in the cytosol. Carbamoyl phosphate + L-Aspartate => Orthophosphate + N-Carbamoyl-L-aspartate, encoded by CNAG_07373.
- H2O + L-Glutamine → Ammonia + L-Glutamate in the cytosol. H2O + L-Glutamine => Ammonia + L-Glutamate, encoded by CNAG_07967 or CNAG_06908 or CNAG_05425 or CNAG_07531 or CNAG_06112 or CNAG_00743 or CNAG_04862 or CNAG_01877 or CNAG_04862 or CNAG_07373 or CNAG_07531 or CNAG_06984 or CNAG_07502 or CNAG_00976 or CNAG_00590 or CNAG_03071.
- H2O + NADP+ + Succinate semialdehyde → NADPH + Succinate + H+ in the cytosol. Succinate semialdehyde + NADP+ + H2O => Succinate + NADPH + H+, encoded by CNAG_04467 or CNAG_02377 or CNAG_01027.
- H2O + NAD+ + Succinate semialdehyde → NADH + Succinate + H+ in the cytosol. Succinate semialdehyde + NAD+ + H2O => Succinate + NADH + H+, encoded by CNAG_02377 or CNAG_04467 or CNAG_01027.
- 2-Oxoglutarate + L-Aspartate ⇌ L-Glutamate + Oxaloacetate in the unknownCompartment4. L-Aspartate + 2-Oxoglutarate <=> Oxaloacetate + L-Glutamate, encoded by CNAG_07985 or CNAG_06026 or CNAG_06088 or CNAG_07986 or CNAG_06088.
- H2O + 2 ATP + L-Glutamine + H+ + HCO3- → 2 ADP + Orthophosphate + L-Glutamate + Carbamoyl phosphate in the unknownCompartment3. 2 ATP + H2O + HCO3- + L-Glutamine + H+ => Orthophosphate + 2 ADP + L-Glutamate + Carbamoyl phosphate, encoded by CNAG_07373 or CNAG_00976 or CNAG_06112.
- 2 H2O + NAD+ + (S)-1-Pyrroline-5-carboxylate → NADH + L-Glutamate + H+ in the cytosol. (S)-1-Pyrroline-5-carboxylate + NAD+ + 2 H2O => L-Glutamate + NADH + H+, encoded by CNAG_05602.

Genes: CNAG_02920, CNAG_00930, CNAG_04467, CNAG_02377, CNAG_01027, CNAG_01076, CNAG_02366, CNAG_03436, CNAG_01577, CNAG_05425, CNAG_02825, CNAG_02858, CNAG_07373, CNAG_06112, CNAG_00976, CNAG_05602, CNAG_03270, CNAG_02853, CNAG_07985, CNAG_06026, CNAG_06088, CNAG_07986, CNAG_04862, CNAG_00457, CNAG_00879, CNAG_07967, CNAG_06908, CNAG_07531, CNAG_00743, CNAG_01877, CNAG_06984, CNAG_07502, CNAG_00590, CNAG_03071, CNAG_05260